PWY-6147,FOLSYN-PWY in an organism or community that the file does not name
Subsystem of iCV785 (rpazuki/Organisms-Of-Interest), a genome-scale metabolic model of an organism or community that the file does not name. It holds 4 reactions and 1 gene.

1. H2NEOPTERINP3PYROPHOSPHOHYDRO-RXN, EC 3.6.1.-
   7,8-dihydroneopterin triphosphate + H2O => dihydroneopterin phosphate + diphosphate + H+  (cytosol)

2. DIHYDRONEOPTERIN-MONO-P-DEPHOS-RXN, EC 3.6.1.-
   dihydroneopterin phosphate + H2O => 7,8-dihydro-D-neopterin + phosphate  (cytosol)

3. H2NEOPTERINALDOL-RXN, EC 4.1.2.25
   7,8-dihydro-D-neopterin => 6-hydroxymethyl-7,8-dihydropterin + glycolaldehyde  (cytosol)
   Genes: Rhimi1_1_266232

4. H2PTERIDINEPYROPHOSPHOKIN-RXN, EC 2.7.6.3
   6-hydroxymethyl-7,8-dihydropterin + ATP => AMP + 6-hydroxymethyl-dihydropterin diphosphate + H+  (cytosol)
   Genes: Rhimi1_1_266232